Arginine and proline metabolism - Wolbachia endosymbiont of Corcyra cephalonica
KEGG pathway wee00330
Organism: Wolbachia endosymbiont of Corcyra cephalonica (Prokaryotes > Bacteria > Alphaproteobacteria > Wolbachia)
Derived from the reference map by orthology, which does not show that the pathway is active here.
Class: Metabolism > Amino acid metabolism

## Proline degradation, proline => glutamate (module M00970, complete in this genome)
(1) L-Proline => (S)-1-Pyrroline-5-carboxylate. L-Proline + Quinone <=> (S)-1-Pyrroline-5-carboxylate + Hydroquinone (R01253, EC 1.5.5.2). Catalysed by RHH-type transcriptional regulator, proline utilization regulon repressor / proline dehydrogenase / delta 1-pyrroline-5-carboxylate dehydrogenase: putA (LOK48_05510).
(2) (S)-1-Pyrroline-5-carboxylate <=> L-Glutamate 5-semialdehyde. L-Glutamate 5-semialdehyde <=> (S)-1-Pyrroline-5-carboxylate + H2O (R03314). Non-enzymatic.
(3) L-Glutamate 5-semialdehyde => L-Glutamate. L-Glutamate 5-semialdehyde + NADP+ + H2O <=> L-Glutamate + NADPH + H+ (R13148, EC 1.2.1.88). Catalysed by RHH-type transcriptional regulator, proline utilization regulon repressor / proline dehydrogenase / delta 1-pyrroline-5-carboxylate dehydrogenase: putA.

## Further reactions
* L-Glutamate 5-semialdehyde => L-Glutamate. L-Glutamate 5-semialdehyde + NAD+ + H2O <=> L-Glutamate + NADH + H+ (R00245, EC 1.2.1.88). Catalysed by RHH-type transcriptional regulator, proline utilization regulon repressor / proline dehydrogenase / delta 1-pyrroline-5-carboxylate dehydrogenase: putA.
* (S)-1-Pyrroline-5-carboxylate => L-Glutamate. (S)-1-Pyrroline-5-carboxylate + NAD+ + 2 H2O <=> L-Glutamate + NADH + H+ (R00707, EC 1.2.1.88). Catalysed by RHH-type transcriptional regulator, proline utilization regulon repressor / proline dehydrogenase / delta 1-pyrroline-5-carboxylate dehydrogenase: putA.
* L-4-Hydroxyglutamate semialdehyde => L-erythro-4-Hydroxyglutamate. L-erythro-4-Hydroxyglutamate + NADH + H+ <=> L-4-Hydroxyglutamate semialdehyde + NAD+ + H2O (R05051, EC 1.2.1.88). Catalysed by RHH-type transcriptional regulator, proline utilization regulon repressor / proline dehydrogenase / delta 1-pyrroline-5-carboxylate dehydrogenase: putA.
* L-erythro-4-Hydroxyglutamate => (4R)-4-Hydroxy-2-oxoglutarate. L-erythro-4-Hydroxyglutamate + 2-Oxoglutarate <=> (4R)-4-Hydroxy-2-oxoglutarate + L-Glutamate (R05052, EC 2.6.1.1). Catalysed by aspartate aminotransferase: LOK48_03465.
* L-1-Pyrroline-3-hydroxy-5-carboxylate => L-erythro-4-Hydroxyglutamate. L-1-Pyrroline-3-hydroxy-5-carboxylate + NAD+ + 2 H2O <=> L-erythro-4-Hydroxyglutamate + NADH + H+ (R04444, EC 1.2.1.88). Catalysed by RHH-type transcriptional regulator, proline utilization regulon repressor / proline dehydrogenase / delta 1-pyrroline-5-carboxylate dehydrogenase: putA.
* L-1-Pyrroline-3-hydroxy-5-carboxylate => L-erythro-4-Hydroxyglutamate. L-1-Pyrroline-3-hydroxy-5-carboxylate + NADP+ + 2 H2O <=> L-erythro-4-Hydroxyglutamate + NADPH + H+ (R04445, EC 1.2.1.88). Catalysed by RHH-type transcriptional regulator, proline utilization regulon repressor / proline dehydrogenase / delta 1-pyrroline-5-carboxylate dehydrogenase: putA.

## Modules complete in this genome
* Proline degradation, proline => glutamate (M00970)
